D2M19 (xinsun12/ChemostatModel_ModularDenitrification_clean): Threonine and Lysine Metabolism
Organism: an organism or community that the file does not name
11 reactions and 15 genes.
The model file names no subsystems; reactions are grouped by the subsystem or pathway that their identifiers have in BiGG, VMH, KEGG or MetaCyc, so a group may be only a fragment of its pathway.

- L-Aspartate 4-semialdehyde + NADP+ + Phosphate ⇌ 4-Phospho-L-aspartate + H+ + NADPH in the cytosol. Aspartate-semialdehyde dehydrogenase (EC 1.2.1.11), encoded by SEED_fig_6666666_289150_peg_1590.
- L-Aspartate + ATP ⇌ 4-Phospho-L-aspartate + ADP in the cytosol. Aspartate kinase (EC 2.7.2.4), encoded by SEED_fig_6666666_289150_peg_3360 or SEED_fig_6666666_289150_peg_421.
- L-Allo-threonine + NADP+ ⇌ L-2-Amino-3-oxobutanoate + H+ + NADPH in the cytosol. L-allo-threonine dehydrogenase (EC 1.1.1.381), encoded by SEED_fig_6666666_289150_peg_1519 or SEED_fig_6666666_289150_peg_457.
- L-Aspartate 4-semialdehyde + Pyruvate → 2,3-Dihydrodipicolinate + H+ + 2 H2O in the cytosol. Dihydrodipicolinate synthase, encoded by SEED_fig_6666666_289150_peg_1726.
- 2,3-Dihydrodipicolinate + H+ + NADPH → NADP+ + 2,3,4,5-Tetrahydrodipicolinate in the cytosol. Dihydrodipicolinate reductase (NADPH) (EC 1.3.1.26), encoded by SEED_fig_6666666_289150_peg_3234.
- H2O + Succinyl-CoA + 2,3,4,5-Tetrahydrodipicolinate → CoA + N-Succinyl-2-L-amino-6-oxoheptanedioate in the cytosol. Tetrahydrodipicolinate succinylase (EC 2.3.1.117), encoded by SEED_fig_6666666_289150_peg_2632.
- 2-Oxoglutarate + N-Succinyl-LL-2,6-diaminoheptanedioate ⇌ L-Glutamate + N-Succinyl-2-L-amino-6-oxoheptanedioate in the cytosol. Succinyldiaminopimelate transaminase (EC 2.6.1.17), encoded by SEED_fig_6666666_289150_peg_2630 or SEED_fig_6666666_289150_peg_3198.
- H2O + N-Succinyl-LL-2,6-diaminoheptanedioate → LL-2,6-Diaminoheptanedioate + Succinate in the cytosol. Succinyl-diaminopimelate desuccinylase (EC 3.5.1.18), encoded by SEED_fig_6666666_289150_peg_2633.
- LL-2,6-Diaminoheptanedioate ⇌ Meso-2,6-Diaminoheptanedioate in the cytosol. Diaminopimelate epimerase (EC 5.1.1.7), encoded by SEED_fig_6666666_289150_peg_140.
- Meso-2,6-Diaminoheptanedioate + H+ → CO2 + L-Lysine in the cytosol. Diaminopimelate decarboxylase (EC 4.1.1.20), encoded by SEED_fig_6666666_289150_peg_141 or SEED_fig_6666666_289150_peg_692.
- H2O + O-Phospho-L-homoserine → Phosphate + L-Threonine in the cytosol. Threonine synthase (EC 4.2.3.1), encoded by SEED_fig_6666666_289150_peg_2291.